A KEGG organism pathway
Organism: Geobacillus subterraneus (Prokaryotes > Bacteria > Bacilli > Geobacillus) (part 1 of 8)
Derived from the reference map by orthology, which does not show that the pathway is active here.

## Reaction sequence 1
(1) Acetyl-[acyl-carrier protein] + Malonyl-[acyl-carrier protein] <=> Acetoacetyl-[acp]. Acetyl-[acyl-carrier protein] + Malonyl-[acyl-carrier protein] <=> Acetoacetyl-[acp] + CO2 + Acyl-carrier protein (R04355, EC 2.3.1.179). Catalysed by 3-oxoacyl-[acyl-carrier-protein] synthase II: GS3922_05740.
(2) Acetoacetyl-[acp] <=> (3R)-3-Hydroxybutanoyl-[acyl-carrier protein]. (3R)-3-Hydroxybutanoyl-[acyl-carrier protein] + NADP+ <=> Acetoacetyl-[acp] + NADPH + H+ (R04533, EC 1.1.1.100). Catalysed by 3-oxoacyl-[acyl-carrier protein] reductase: GS3922_02355, fabG (GS3922_02450), GS3922_06195, GS3922_08310, fabG (GS3922_10075), GS3922_10570, GS3922_11365.
(3) (3R)-3-Hydroxybutanoyl-[acyl-carrier protein] <=> But-2-enoyl-[acyl-carrier protein]. (3R)-3-Hydroxybutanoyl-[acyl-carrier protein] <=> But-2-enoyl-[acyl-carrier protein] + H2O (R04428, EC 4.2.1.59). Catalysed by 3-hydroxyacyl-[acyl-carrier-protein] dehydratase: GS3922_16640.
(4) But-2-enoyl-[acyl-carrier protein] <=> Butyryl-[acp]. Butyryl-[acp] + NAD+ <=> But-2-enoyl-[acyl-carrier protein] + NADH + H+ (R04429, EC 1.3.1.9). Catalysed by enoyl-[acyl-carrier protein] reductase I: GS3922_05905. Alternatively: Butyryl-[acp] + NADP+ <=> But-2-enoyl-[acyl-carrier protein] + NADPH + H+ (R04430, EC 1.3.1.10, 1.3.1.104). Catalysed by enoyl-[acyl-carrier protein] reductase I: GS3922_05905; enoyl-[acyl-carrier protein] reductase III: GS3922_13360.
(5) Butyryl-[acp] + Malonyl-[acyl-carrier protein] <=> 3-Oxohexanoyl-[acp]. Butyryl-[acp] + Malonyl-[acyl-carrier protein] <=> 3-Oxohexanoyl-[acp] + CO2 + Acyl-carrier protein (R04952, EC 2.3.1.179). Catalysed by 3-oxoacyl-[acyl-carrier-protein] synthase II: GS3922_05740.
(6) 3-Oxohexanoyl-[acp] <=> (3R)-3-Hydroxyhexanoyl-[acyl-carrier protein]. (3R)-3-Hydroxyhexanoyl-[acyl-carrier protein] + NADP+ <=> 3-Oxohexanoyl-[acp] + NADPH + H+ (R04953, EC 1.1.1.100). Catalysed by 3-oxoacyl-[acyl-carrier protein] reductase: GS3922_02355, fabG, GS3922_06195, GS3922_08310, GS3922_10570, GS3922_11365.
(7) (3R)-3-Hydroxyhexanoyl-[acyl-carrier protein] <=> trans-Hex-2-enoyl-[acp]. (3R)-3-Hydroxyhexanoyl-[acyl-carrier protein] <=> trans-Hex-2-enoyl-[acp] + H2O (R04954, EC 4.2.1.59). Catalysed by 3-hydroxyacyl-[acyl-carrier-protein] dehydratase: GS3922_16640.
(8) trans-Hex-2-enoyl-[acp] <=> Hexanoyl-[acp]. Hexanoyl-[acp] + NAD+ <=> trans-Hex-2-enoyl-[acp] + NADH + H+ (R04955, EC 1.3.1.9). Catalysed by enoyl-[acyl-carrier protein] reductase I: GS3922_05905. Alternatively: Hexanoyl-[acp] + NADP+ <=> trans-Hex-2-enoyl-[acp] + NADPH + H+ (R04956, EC 1.3.1.10, 1.3.1.104). Catalysed by enoyl-[acyl-carrier protein] reductase I: GS3922_05905; enoyl-[acyl-carrier protein] reductase III: GS3922_13360.
(9) Hexanoyl-[acp] + Malonyl-[acyl-carrier protein] <=> 3-Oxooctanoyl-[acp]. Hexanoyl-[acp] + Malonyl-[acyl-carrier protein] <=> 3-Oxooctanoyl-[acp] + CO2 + Acyl-carrier protein (R04957, EC 2.3.1.179). Catalysed by 3-oxoacyl-[acyl-carrier-protein] synthase II: GS3922_05740.
(10) 3-Oxooctanoyl-[acp] <=> (3R)-3-Hydroxyoctanoyl-[acyl-carrier protein]. (3R)-3-Hydroxyoctanoyl-[acyl-carrier protein] + NADP+ <=> 3-Oxooctanoyl-[acp] + NADPH + H+ (R04536, EC 1.1.1.100). Catalysed by 3-oxoacyl-[acyl-carrier protein] reductase: GS3922_02355, fabG, GS3922_06195, GS3922_08310, GS3922_10570, GS3922_11365.
(11) (3R)-3-Hydroxyoctanoyl-[acyl-carrier protein] <=> trans-Oct-2-enoyl-[acp]. (3R)-3-Hydroxyoctanoyl-[acyl-carrier protein] <=> trans-Oct-2-enoyl-[acp] + H2O (R04537, EC 4.2.1.59). Catalysed by 3-hydroxyacyl-[acyl-carrier-protein] dehydratase: GS3922_16640.
(12) trans-Oct-2-enoyl-[acp] <=> Octanoyl-[acp]. Octanoyl-[acp] + NAD+ <=> trans-Oct-2-enoyl-[acp] + NADH + H+ (R04958, EC 1.3.1.9). Catalysed by enoyl-[acyl-carrier protein] reductase I: GS3922_05905. Alternatively: Octanoyl-[acp] + NADP+ <=> trans-Oct-2-enoyl-[acp] + NADPH + H+ (R04959, EC 1.3.1.10, 1.3.1.104). Catalysed by enoyl-[acyl-carrier protein] reductase I: GS3922_05905; enoyl-[acyl-carrier protein] reductase III: GS3922_13360.
(13) Octanoyl-[acp] + Malonyl-[acyl-carrier protein] <=> 3-Oxodecanoyl-[acp]. Octanoyl-[acp] + Malonyl-[acyl-carrier protein] <=> 3-Oxodecanoyl-[acp] + CO2 + Acyl-carrier protein (R04960, EC 2.3.1.179). Catalysed by 3-oxoacyl-[acyl-carrier-protein] synthase II: GS3922_05740.
(14) 3-Oxodecanoyl-[acp] <=> (3R)-3-Hydroxydecanoyl-[acyl-carrier protein]. (3R)-3-Hydroxydecanoyl-[acyl-carrier protein] + NADP+ <=> 3-Oxodecanoyl-[acp] + NADPH (R04534, EC 1.1.1.100). Catalysed by 3-oxoacyl-[acyl-carrier protein] reductase: GS3922_02355, fabG, GS3922_06195, GS3922_08310, GS3922_10570, GS3922_11365.
(15) (3R)-3-Hydroxydecanoyl-[acyl-carrier protein] <=> trans-Dec-2-enoyl-[acp]. (3R)-3-Hydroxydecanoyl-[acyl-carrier protein] <=> trans-Dec-2-enoyl-[acp] + H2O (R04535, EC 4.2.1.59). Catalysed by 3-hydroxyacyl-[acyl-carrier-protein] dehydratase: GS3922_16640.
(16) trans-Dec-2-enoyl-[acp] <=> Decanoyl-[acp]. Decanoyl-[acp] + NAD+ <=> trans-Dec-2-enoyl-[acp] + NADH + H+ (R04961, EC 1.3.1.9). Catalysed by enoyl-[acyl-carrier protein] reductase I: GS3922_05905. Alternatively: Decanoyl-[acp] + NADP+ <=> trans-Dec-2-enoyl-[acp] + NADPH + H+ (R04962, EC 1.3.1.10, 1.3.1.104). Catalysed by enoyl-[acyl-carrier protein] reductase I: GS3922_05905; enoyl-[acyl-carrier protein] reductase III: GS3922_13360.
(17) Decanoyl-[acp] + Malonyl-[acyl-carrier protein] <=> 3-Oxododecanoyl-[acp]. Decanoyl-[acp] + Malonyl-[acyl-carrier protein] <=> 3-Oxododecanoyl-[acp] + CO2 + Acyl-carrier protein (R04963, EC 2.3.1.179). Catalysed by 3-oxoacyl-[acyl-carrier-protein] synthase II: GS3922_05740.
(18) 3-Oxododecanoyl-[acp] <=> (3R)-3-Hydroxydodecanoyl-[acyl-carrier protein]. (3R)-3-Hydroxydodecanoyl-[acyl-carrier protein] + NADP+ <=> 3-Oxododecanoyl-[acp] + NADPH + H+ (R04964, EC 1.1.1.100). Catalysed by 3-oxoacyl-[acyl-carrier protein] reductase: GS3922_02355, fabG, GS3922_06195, GS3922_08310, GS3922_10570, GS3922_11365.
(19) (3R)-3-Hydroxydodecanoyl-[acyl-carrier protein] <=> trans-Dodec-2-enoyl-[acp]. (3R)-3-Hydroxydodecanoyl-[acyl-carrier protein] <=> trans-Dodec-2-enoyl-[acp] + H2O (R04965, EC 4.2.1.59). Catalysed by 3-hydroxyacyl-[acyl-carrier-protein] dehydratase: GS3922_16640.
(20) trans-Dodec-2-enoyl-[acp] <=> Dodecanoyl-[acyl-carrier protein]. Dodecanoyl-[acyl-carrier protein] + NAD+ <=> trans-Dodec-2-enoyl-[acp] + NADH + H+ (R04724, EC 1.3.1.9). Catalysed by enoyl-[acyl-carrier protein] reductase I: GS3922_05905. Alternatively: Dodecanoyl-[acyl-carrier protein] + NADP+ <=> trans-Dodec-2-enoyl-[acp] + NADPH + H+ (R04725, EC 1.3.1.10, 1.3.1.104). Catalysed by enoyl-[acyl-carrier protein] reductase I: GS3922_05905; enoyl-[acyl-carrier protein] reductase III: GS3922_13360.
(21) Dodecanoyl-[acyl-carrier protein] + Malonyl-[acyl-carrier protein] <=> 3-Oxotetradecanoyl-[acp]. Dodecanoyl-[acyl-carrier protein] + Malonyl-[acyl-carrier protein] <=> 3-Oxotetradecanoyl-[acp] + CO2 + Acyl-carrier protein (R04726, EC 2.3.1.179). Catalysed by 3-oxoacyl-[acyl-carrier-protein] synthase II: GS3922_05740.
(22) 3-Oxotetradecanoyl-[acp] <=> (3R)-3-Hydroxytetradecanoyl-[acyl-carrier protein]. (3R)-3-Hydroxytetradecanoyl-[acyl-carrier protein] + NADP+ <=> 3-Oxotetradecanoyl-[acp] + NADPH + H+ (R04566, EC 1.1.1.100). Catalysed by 3-oxoacyl-[acyl-carrier protein] reductase: GS3922_02355, fabG, GS3922_06195, GS3922_08310, GS3922_10570, GS3922_11365.
(23) (3R)-3-Hydroxytetradecanoyl-[acyl-carrier protein] <=> trans-Tetradec-2-enoyl-[acp]. (3R)-3-Hydroxytetradecanoyl-[acyl-carrier protein] <=> trans-Tetradec-2-enoyl-[acp] + H2O (R04568, EC 4.2.1.59). Catalysed by 3-hydroxyacyl-[acyl-carrier-protein] dehydratase: GS3922_16640.
(24) trans-Tetradec-2-enoyl-[acp] <=> Tetradecanoyl-[acp]. Tetradecanoyl-[acp] + NAD+ <=> trans-Tetradec-2-enoyl-[acp] + NADH + H+ (R04966, EC 1.3.1.9). Catalysed by enoyl-[acyl-carrier protein] reductase I: GS3922_05905. Alternatively: Tetradecanoyl-[acp] + NADP+ <=> trans-Tetradec-2-enoyl-[acp] + NADPH + H+ (R04967, EC 1.3.1.10, 1.3.1.104). Catalysed by enoyl-[acyl-carrier protein] reductase I: GS3922_05905; enoyl-[acyl-carrier protein] reductase III: GS3922_13360.
(25) Tetradecanoyl-[acp] + Malonyl-[acyl-carrier protein] <=> 3-Oxohexadecanoyl-[acp]. Tetradecanoyl-[acp] + Malonyl-[acyl-carrier protein] <=> 3-Oxohexadecanoyl-[acp] + CO2 + Acyl-carrier protein (R04968, EC 2.3.1.179). Catalysed by 3-oxoacyl-[acyl-carrier-protein] synthase II: GS3922_05740.
(26) 3-Oxohexadecanoyl-[acp] <=> (3R)-3-Hydroxypalmitoyl-[acyl-carrier protein]. (3R)-3-Hydroxypalmitoyl-[acyl-carrier protein] + NADP+ <=> 3-Oxohexadecanoyl-[acp] + NADPH + H+ (R04543, EC 1.1.1.100). Catalysed by 3-oxoacyl-[acyl-carrier protein] reductase: GS3922_02355, fabG, GS3922_06195, GS3922_08310, GS3922_10570, GS3922_11365.
(27) (3R)-3-Hydroxypalmitoyl-[acyl-carrier protein] <=> trans-Hexadec-2-enoyl-[acp]. (3R)-3-Hydroxypalmitoyl-[acyl-carrier protein] <=> trans-Hexadec-2-enoyl-[acp] + H2O (R04544, EC 4.2.1.59). Catalysed by 3-hydroxyacyl-[acyl-carrier-protein] dehydratase: GS3922_16640.
(28) trans-Hexadec-2-enoyl-[acp] <=> Hexadecanoyl-[acp]. Hexadecanoyl-[acp] + NAD+ <=> trans-Hexadec-2-enoyl-[acp] + NADH + H+ (R04969, EC 1.3.1.9). Catalysed by enoyl-[acyl-carrier protein] reductase I: GS3922_05905. Alternatively: Hexadecanoyl-[acp] + NADP+ <=> trans-Hexadec-2-enoyl-[acp] + NADPH + H+ (R04970, EC 1.3.1.10, 1.3.1.104). Catalysed by enoyl-[acyl-carrier protein] reductase I: GS3922_05905; enoyl-[acyl-carrier protein] reductase III: GS3922_13360.

## Reaction sequence 2 (genes listed for only part of it)
(1) Palmitoyl-CoA <=> trans-Hexadec-2-enoyl-CoA. Palmitoyl-CoA + FAD <=> trans-Hexadec-2-enoyl-CoA + FADH2 (R01279, EC 1.3.8.7). Catalysed by acyl-CoA dehydrogenase: GS3922_02345, GS3922_08315, GS3922_09930, GS3922_11350.
(2) trans-Hexadec-2-enoyl-CoA <=> (S)-3-Hydroxyhexadecanoyl-CoA. (S)-3-Hydroxyhexadecanoyl-CoA <=> trans-Hexadec-2-enoyl-CoA + H2O (R04738, EC 4.2.1.17). Catalysed by enoyl-CoA hydratase: GS3922_02765.
(3) (S)-3-Hydroxyhexadecanoyl-CoA <=> 3-Oxopalmitoyl-CoA. (S)-3-Hydroxyhexadecanoyl-CoA + NAD+ <=> 3-Oxopalmitoyl-CoA + NADH + H+ (R04737, EC 1.1.1.35). Catalysed by 3-hydroxyacyl-CoA dehydrogenase: GS3922_01155.
(4) 3-Oxopalmitoyl-CoA <=> Tetradecanoyl-CoA + Acetyl-CoA. Tetradecanoyl-CoA + Acetyl-CoA <=> CoA + 3-Oxopalmitoyl-CoA (R03991, EC 2.3.1.16). Catalysed by acetyl-CoA acyltransferase: GS3922_01160, GS3922_02365, GS3922_09910.
(5) Tetradecanoyl-CoA <=> trans-Tetradec-2-enoyl-CoA. Tetradecanoyl-CoA + FAD <=> trans-Tetradec-2-enoyl-CoA + FADH2 (R03990, EC 1.3.8.7). Catalysed by acyl-CoA dehydrogenase: GS3922_02345, GS3922_08315, GS3922_09930, GS3922_11350.
(6) trans-Tetradec-2-enoyl-CoA <=> (S)-3-Hydroxytetradecanoyl-CoA. (S)-3-Hydroxytetradecanoyl-CoA <=> trans-Tetradec-2-enoyl-CoA + H2O (R04740, EC 4.2.1.17). Catalysed by enoyl-CoA hydratase: GS3922_02765.
(7) (S)-3-Hydroxytetradecanoyl-CoA <=> 3-Oxotetradecanoyl-CoA. (S)-3-Hydroxytetradecanoyl-CoA + NAD+ <=> 3-Oxotetradecanoyl-CoA + NADH (R04739, EC 1.1.1.35). Catalysed by 3-hydroxyacyl-CoA dehydrogenase: GS3922_01155.
(8) 3-Oxotetradecanoyl-CoA <=> Lauroyl-CoA + Acetyl-CoA. Lauroyl-CoA + Acetyl-CoA <=> CoA + 3-Oxotetradecanoyl-CoA (R03858, EC 2.3.1.16). Catalysed by acetyl-CoA acyltransferase: GS3922_01160, GS3922_02365, GS3922_09910.
(9) Lauroyl-CoA <=> 2-trans-Dodecenoyl-CoA. Lauroyl-CoA + FAD <=> 2-trans-Dodecenoyl-CoA + FADH2 (R03857, EC 1.3.8.7). Catalysed by acyl-CoA dehydrogenase: GS3922_02345, GS3922_08315, GS3922_09930, GS3922_11350.
(10) 2-trans-Dodecenoyl-CoA <=> (S)-3-Hydroxydodecanoyl-CoA. (S)-3-Hydroxydodecanoyl-CoA <=> 2-trans-Dodecenoyl-CoA + H2O (R04170, EC 4.2.1.17). Catalysed by enoyl-CoA hydratase: GS3922_02765.
(11) (S)-3-Hydroxydodecanoyl-CoA <=> 3-Oxododecanoyl-CoA. (S)-3-Hydroxydodecanoyl-CoA + NAD+ <=> 3-Oxododecanoyl-CoA + NADH + H+ (R04741, EC 1.1.1.35). Catalysed by 3-hydroxyacyl-CoA dehydrogenase: GS3922_01155.
(12) 3-Oxododecanoyl-CoA <=> Decanoyl-CoA + Acetyl-CoA. Decanoyl-CoA + Acetyl-CoA <=> CoA + 3-Oxododecanoyl-CoA (R04742, EC 2.3.1.16). Catalysed by acetyl-CoA acyltransferase: GS3922_01160, GS3922_02365, GS3922_09910.
(13) Decanoyl-CoA <=> trans-Dec-2-enoyl-CoA. Decanoyl-CoA + FAD <=> trans-Dec-2-enoyl-CoA + FADH2 (R04754, EC 1.3.8.7). Catalysed by acyl-CoA dehydrogenase: GS3922_02345, GS3922_08315, GS3922_09930, GS3922_11350.
(14) trans-Dec-2-enoyl-CoA <=> (S)-Hydroxydecanoyl-CoA. (S)-Hydroxydecanoyl-CoA <=> trans-Dec-2-enoyl-CoA + H2O (R04744, EC 4.2.1.17). Catalysed by enoyl-CoA hydratase: GS3922_02765.
(15) (S)-Hydroxydecanoyl-CoA <=> 3-Oxodecanoyl-CoA. (S)-Hydroxydecanoyl-CoA + NAD+ <=> 3-Oxodecanoyl-CoA + NADH + H+ (R04743, EC 1.1.1.35). Catalysed by 3-hydroxyacyl-CoA dehydrogenase: GS3922_01155.
(16) 3-Oxodecanoyl-CoA <=> Octanoyl-CoA + Acetyl-CoA. Octanoyl-CoA + Acetyl-CoA <=> CoA + 3-Oxodecanoyl-CoA (R03778, EC 2.3.1.16). Catalysed by acetyl-CoA acyltransferase: GS3922_01160, GS3922_02365, GS3922_09910.
(17) Octanoyl-CoA <=> trans-Oct-2-enoyl-CoA. Octanoyl-CoA + FAD <=> trans-Oct-2-enoyl-CoA + FADH2 (R03777, EC 1.3.8.7). Catalysed by acyl-CoA dehydrogenase: GS3922_02345, GS3922_08315, GS3922_09930, GS3922_11350.
(18) trans-Oct-2-enoyl-CoA <=> (S)-3-Hydroxyoctanoyl-CoA. (S)-3-Hydroxyoctanoyl-CoA <=> trans-Oct-2-enoyl-CoA + H2O (R04746, EC 4.2.1.17). Catalysed by enoyl-CoA hydratase: GS3922_02765.
(19) (S)-3-Hydroxyoctanoyl-CoA <=> 3-Oxooctanoyl-CoA. (S)-3-Hydroxyoctanoyl-CoA + NAD+ <=> 3-Oxooctanoyl-CoA + NADH + H+ (R04745, EC 1.1.1.35). Catalysed by 3-hydroxyacyl-CoA dehydrogenase: GS3922_01155.
(20) 3-Oxooctanoyl-CoA <=> Hexanoyl-CoA + Acetyl-CoA. Hexanoyl-CoA + Acetyl-CoA <=> CoA + 3-Oxooctanoyl-CoA (R04747, EC 2.3.1.16). Catalysed by acetyl-CoA acyltransferase: GS3922_01160, GS3922_02365, GS3922_09910.
(21) Hexanoyl-CoA <=> trans-Hex-2-enoyl-CoA. Hexanoyl-CoA + FAD <=> trans-Hex-2-enoyl-CoA + FADH2 (R04751, EC 1.3.8.1, 1.3.8.7). Catalysed by butyryl-CoA dehydrogenase: GS3922_16305; acyl-CoA dehydrogenase: GS3922_02345, GS3922_08315, GS3922_09930, GS3922_11350.
(22) trans-Hex-2-enoyl-CoA <=> (S)-Hydroxyhexanoyl-CoA. Reaction R04749. No gene is listed for this step.
(23) (S)-Hydroxyhexanoyl-CoA <=> 3-Oxohexanoyl-CoA. (S)-Hydroxyhexanoyl-CoA + NAD+ <=> 3-Oxohexanoyl-CoA + NADH + H+ (R04748, EC 1.1.1.35). Catalysed by 3-hydroxyacyl-CoA dehydrogenase: GS3922_01155.
(24) 3-Oxohexanoyl-CoA <=> Butanoyl-CoA + Acetyl-CoA. Acetyl-CoA + Butanoyl-CoA <=> CoA + 3-Oxohexanoyl-CoA (R01177, EC 2.3.1.16, 2.3.1.9). Catalysed by acetyl-CoA C-acetyltransferase: GS3922_06765, GS3922_08295, GS3922_16290; acetyl-CoA acyltransferase: GS3922_01160, GS3922_02365, GS3922_09910.
(25) Butanoyl-CoA <=> Crotonoyl-CoA. Butanoyl-CoA + FAD <=> FADH2 + Crotonoyl-CoA (R01175, EC 1.3.8.1, 1.3.8.7). Catalysed by butyryl-CoA dehydrogenase: GS3922_16305; acyl-CoA dehydrogenase: GS3922_02345, GS3922_08315, GS3922_09930, GS3922_11350.
(26) Crotonoyl-CoA <=> (S)-3-Hydroxybutanoyl-CoA. (S)-3-Hydroxybutanoyl-CoA <=> Crotonoyl-CoA + H2O (R03026, EC 4.2.1.150, 4.2.1.17). Catalysed by short-chain-enoyl-CoA hydratase: GS3922_06620, GS3922_06655, GS3922_08570, GS3922_09255; enoyl-CoA hydratase: GS3922_02765.
(27) (S)-3-Hydroxybutanoyl-CoA <=> Acetoacetyl-CoA. (S)-3-Hydroxybutanoyl-CoA + NAD+ <=> Acetoacetyl-CoA + NADH + H+ (R01975, EC 1.1.1.35). Catalysed by 3-hydroxyacyl-CoA dehydrogenase: GS3922_01155.
(28) Acetoacetyl-CoA <=> Acetyl-CoA. 2 Acetyl-CoA <=> CoA + Acetoacetyl-CoA (R00238, EC 2.3.1.16, 2.3.1.9). Catalysed by acetyl-CoA C-acetyltransferase: GS3922_06765, GS3922_08295, GS3922_16290; acetyl-CoA acyltransferase: GS3922_01160, GS3922_02365, GS3922_09910.

## Reaction sequence 3
(1) Acetyl-CoA + Oxaloacetate <=> Citrate. Citrate + CoA <=> Acetyl-CoA + H2O + Oxaloacetate (R00351, EC 2.3.3.5). Catalysed by 2-methylcitrate synthase: GS3922_02535.
(2) Citrate <=> Isocitrate. Citrate <=> cis-Aconitate + H2O (R01325, EC 4.2.1.3). Catalysed by aconitate hydratase A / 2-methylisocitrate dehydratase: GS3922_09780. Then: Isocitrate <=> cis-Aconitate + H2O (R01900, EC 4.2.1.3). Catalysed by aconitate hydratase A / 2-methylisocitrate dehydratase: GS3922_09780. Alternatively: Citrate <=> Isocitrate (R01324, EC 4.2.1.3). Catalysed by aconitate hydratase A / 2-methylisocitrate dehydratase: GS3922_09780.
(3) Isocitrate <=> 2-Oxoglutarate. Isocitrate + NADP+ <=> Oxalosuccinate + NADPH + H+ (R01899, EC 1.1.1.42). Catalysed by isocitrate dehydrogenase: GS3922_02540. Then: Oxalosuccinate <=> 2-Oxoglutarate + CO2 (R00268, EC 1.1.1.42). Catalysed by isocitrate dehydrogenase: GS3922_02540. Alternatively: Isocitrate + NADP+ <=> 2-Oxoglutarate + CO2 + NADPH + H+ (R00267, EC 1.1.1.42). Catalysed by isocitrate dehydrogenase: GS3922_02540.
(4) 2-Oxoglutarate + Enzyme N6-(lipoyl)lysine => [Dihydrolipoyllysine-residue succinyltransferase] S-succinyldihydrolipoyllysine. 2-Oxoglutarate + Thiamin diphosphate <=> 3-Carboxy-1-hydroxypropyl-ThPP + CO2 (R00621, EC 1.2.4.2). Catalysed by 2-oxoglutarate dehydrogenase E1 component: GS3922_11385. Then: 3-Carboxy-1-hydroxypropyl-ThPP + Enzyme N6-(lipoyl)lysine <=> [Dihydrolipoyllysine-residue succinyltransferase] S-succinyldihydrolipoyllysine + Thiamin diphosphate (R03316, EC 1.2.4.2). Catalysed by 2-oxoglutarate dehydrogenase E1 component: GS3922_11385. Alternatively: 2-Oxoglutarate + Enzyme N6-(lipoyl)lysine <=> [Dihydrolipoyllysine-residue succinyltransferase] S-succinyldihydrolipoyllysine + CO2 (R01700, EC 1.2.4.2). Catalysed by 2-oxoglutarate dehydrogenase E1 component: GS3922_11385.
(5) [Dihydrolipoyllysine-residue succinyltransferase] S-succinyldihydrolipoyllysine => Succinyl-CoA + Enzyme N6-(dihydrolipoyl)lysine. Succinyl-CoA + Enzyme N6-(dihydrolipoyl)lysine <=> CoA + [Dihydrolipoyllysine-residue succinyltransferase] S-succinyldihydrolipoyllysine (R02570, EC 2.3.1.61). Catalysed by 2-oxoglutarate dehydrogenase E2 component (dihydrolipoamide succinyltransferase): GS3922_11380.
(6) Enzyme N6-(dihydrolipoyl)lysine <=> Enzyme N6-(lipoyl)lysine. Enzyme N6-(dihydrolipoyl)lysine + NAD+ <=> Enzyme N6-(lipoyl)lysine + NADH + H+ (R07618, EC 1.8.1.4). Catalysed by dihydrolipoyl dehydrogenase: GS3922_04260, GS3922_11175.
- Alternative to steps 4-5: 2-Oxoglutarate <=> Succinyl-CoA. 2 Reduced ferredoxin + Succinyl-CoA + CO2 + 2 H+ <=> 2 Oxidized ferredoxin + 2-Oxoglutarate + CoA (R01197, EC 1.2.7.11, 1.2.7.3). Catalysed by 2-oxoglutarate/2-oxoacid ferredoxin oxidoreductase subunit alpha: GS3922_10010; 2-oxoglutarate/2-oxoacid ferredoxin oxidoreductase subunit beta: GS3922_10005.
(7) Succinyl-CoA <=> Succinate. ATP + Succinate + CoA <=> ADP + Orthophosphate + Succinyl-CoA (R00405, EC 6.2.1.5). Catalysed by succinyl-CoA synthetase alpha subunit: GS3922_10475; succinyl-CoA synthetase beta subunit: sucC (GS3922_10480).
(8) Succinate <=> Fumarate. Quinone + Succinate <=> Hydroquinone + Fumarate (R02164, EC 1.3.5.1). Catalysed by succinate dehydrogenase flavoprotein subunit: sdhA (GS3922_02840); succinate dehydrogenase iron-sulfur subunit: sdhB (GS3922_02845); succinate dehydrogenase cytochrome b subunit: GS3922_02835.
(9) Fumarate <=> (S)-Malate. (S)-Malate <=> Fumarate + H2O (R01082, EC 4.2.1.2). Catalysed by fumarate hydratase, class I: GS3922_13545; fumarate hydratase, class II: GS3922_14380.
(10) (S)-Malate <=> Oxaloacetate. (S)-Malate + NAD+ <=> Oxaloacetate + NADH + H+ (R00342, EC 1.1.1.37). Catalysed by malate dehydrogenase: GS3922_02545.

## Reaction sequence 4
(1) Pyruvate <=> (S)-2-Acetolactate. (S)-2-Acetolactate + CO2 <=> 2 Pyruvate (R00226, EC 2.2.1.6). Catalysed by acetolactate synthase I/II/III large subunit: GS3922_02890, GS3922_13765; acetolactate synthase I/III small subunit: GS3922_02895.
(2) (S)-2-Acetolactate <=> 3-Hydroxy-3-methyl-2-oxobutanoic acid (R05071, EC 1.1.1.86). Catalysed by ketol-acid reductoisomerase: GS3922_02900.
(3) 3-Hydroxy-3-methyl-2-oxobutanoic acid => (R)-2,3-Dihydroxy-3-methylbutanoate. (R)-2,3-Dihydroxy-3-methylbutanoate + NADP+ <=> 3-Hydroxy-3-methyl-2-oxobutanoic acid + NADPH + H+ (R04440, EC 1.1.1.86). Catalysed by ketol-acid reductoisomerase: GS3922_02900.
- Alternative to steps 2-3: (S)-2-Acetolactate => (R)-2,3-Dihydroxy-3-methylbutanoate. (R)-2,3-Dihydroxy-3-methylbutanoate + NADP+ <=> (S)-2-Acetolactate + NADPH + H+ (R04439, EC 1.1.1.86). Catalysed by ketol-acid reductoisomerase: GS3922_02900.
(4) (R)-2,3-Dihydroxy-3-methylbutanoate <=> 3-Methyl-2-oxobutanoic acid. (R)-2,3-Dihydroxy-3-methylbutanoate <=> 3-Methyl-2-oxobutanoic acid + H2O (R04441, EC 4.2.1.9). Catalysed by dihydroxy-acid dehydratase: GS3922_06530.
(5) 3-Methyl-2-oxobutanoic acid <=> L-Valine. L-Valine + 2-Oxoglutarate <=> 3-Methyl-2-oxobutanoic acid + L-Glutamate (R01214, EC 2.6.1.42). Catalysed by branched-chain amino acid aminotransferase: GS3922_02885.
(6) New starting compound: 2-Oxobutanoate <=> (S)-2-Aceto-2-hydroxybutanoate. Pyruvate + 2-Oxobutanoate <=> (S)-2-Aceto-2-hydroxybutanoate + CO2 (R08648, EC 2.2.1.6). Catalysed by acetolactate synthase I/II/III large subunit: GS3922_02890, GS3922_13765; acetolactate synthase I/III small subunit: GS3922_02895.
(7) (S)-2-Aceto-2-hydroxybutanoate <=> (R)-3-Hydroxy-3-methyl-2-oxopentanoate (R05069, EC 1.1.1.86). Catalysed by ketol-acid reductoisomerase: GS3922_02900.
(8) (R)-3-Hydroxy-3-methyl-2-oxopentanoate => (R)-2,3-Dihydroxy-3-methylpentanoate. (R)-2,3-Dihydroxy-3-methylpentanoate + NADP+ <=> (R)-3-Hydroxy-3-methyl-2-oxopentanoate + NADPH + H+ (R05068, EC 1.1.1.86). Catalysed by ketol-acid reductoisomerase: GS3922_02900.
(9) (R)-2,3-Dihydroxy-3-methylpentanoate <=> (S)-3-Methyl-2-oxopentanoic acid. (R)-2,3-Dihydroxy-3-methylpentanoate <=> (S)-3-Methyl-2-oxopentanoic acid + H2O (R05070, EC 4.2.1.9). Catalysed by dihydroxy-acid dehydratase: GS3922_06530.
(10) (S)-3-Methyl-2-oxopentanoic acid <=> L-Isoleucine. L-Isoleucine + 2-Oxoglutarate <=> (S)-3-Methyl-2-oxopentanoic acid + L-Glutamate (R02199, EC 2.6.1.42). Catalysed by branched-chain amino acid aminotransferase: GS3922_02885.

## Reaction sequence 5
(1) 5-Phospho-alpha-D-ribose 1-diphosphate + L-Glutamine <=> 5-Phosphoribosylamine. 5-Phosphoribosylamine + Diphosphate + L-Glutamate <=> L-Glutamine + 5-Phospho-alpha-D-ribose 1-diphosphate + H2O (R01072, EC 2.4.2.14). Catalysed by amidophosphoribosyltransferase: GS3922_14285.
(2) 5-Phosphoribosylamine <=> 5'-Phosphoribosylglycinamide. ATP + 5-Phosphoribosylamine + Glycine <=> ADP + Orthophosphate + 5'-Phosphoribosylglycinamide (R04144, EC 6.3.4.13). Catalysed by phosphoribosylamine---glycine ligase: GS3922_14265.
(3) 5'-Phosphoribosylglycinamide <=> 5'-Phosphoribosyl-N-formylglycinamide. 10-Formyltetrahydrofolate + 5'-Phosphoribosylglycinamide <=> Tetrahydrofolate + 5'-Phosphoribosyl-N-formylglycinamide (R04325, EC 2.1.2.2). Catalysed by phosphoribosylglycinamide formyltransferase 1: GS3922_14275.
(4) 5'-Phosphoribosyl-N-formylglycinamide <=> 2-(Formamido)-N1-(5'-phosphoribosyl)acetamidine. ATP + 5'-Phosphoribosyl-N-formylglycinamide + L-Glutamine + H2O <=> ADP + Orthophosphate + 2-(Formamido)-N1-(5'-phosphoribosyl)acetamidine + L-Glutamate (R04463, EC 6.3.5.3). Catalysed by phosphoribosylformylglycinamidine synthase subunit PurS: GS3922_14300; phosphoribosylformylglycinamidine synthase subunit PurQ / glutaminase: GS3922_14295; phosphoribosylformylglycinamidine synthase subunit PurL: GS3922_14290.
(5) 2-(Formamido)-N1-(5'-phosphoribosyl)acetamidine <=> Aminoimidazole ribotide. ATP + 2-(Formamido)-N1-(5'-phosphoribosyl)acetamidine <=> ADP + Orthophosphate + Aminoimidazole ribotide (R04208, EC 6.3.3.1). Catalysed by phosphoribosylformylglycinamidine cyclo-ligase: GS3922_14280.
(6) Aminoimidazole ribotide <=> 5-Carboxyamino-1-(5-phospho-D-ribosyl)imidazole. ATP + Aminoimidazole ribotide + HCO3- <=> ADP + Orthophosphate + 5-Carboxyamino-1-(5-phospho-D-ribosyl)imidazole (R07404, EC 6.3.4.18). Catalysed by 5-(carboxyamino)imidazole ribonucleotide synthase: GS3922_14315.
(7) 5-Carboxyamino-1-(5-phospho-D-ribosyl)imidazole <=> 1-(5-Phospho-D-ribosyl)-5-amino-4-imidazolecarboxylate (R07405, EC 5.4.99.18). Catalysed by 5-(carboxyamino)imidazole ribonucleotide mutase: GS3922_14320.
(8) 1-(5-Phospho-D-ribosyl)-5-amino-4-imidazolecarboxylate <=> 1-(5'-Phosphoribosyl)-5-amino-4-(N-succinocarboxamide)-imidazole. ATP + 1-(5-Phospho-D-ribosyl)-5-amino-4-imidazolecarboxylate + L-Aspartate <=> ADP + Orthophosphate + 1-(5'-Phosphoribosyl)-5-amino-4-(N-succinocarboxamide)-imidazole (R04591, EC 6.3.2.6). Catalysed by phosphoribosylaminoimidazole-succinocarboxamide synthase: GS3922_14305.
(9) 1-(5'-Phosphoribosyl)-5-amino-4-(N-succinocarboxamide)-imidazole <=> 1-(5'-Phosphoribosyl)-5-amino-4-imidazolecarboxamide. 1-(5'-Phosphoribosyl)-5-amino-4-(N-succinocarboxamide)-imidazole <=> Fumarate + 1-(5'-Phosphoribosyl)-5-amino-4-imidazolecarboxamide (R04559, EC 4.3.2.2). Catalysed by adenylosuccinate lyase: GS3922_14310.
(10) 1-(5'-Phosphoribosyl)-5-amino-4-imidazolecarboxamide <=> 1-(5'-Phosphoribosyl)-5-formamido-4-imidazolecarboxamide. 10-Formyltetrahydrofolate + 1-(5'-Phosphoribosyl)-5-amino-4-imidazolecarboxamide <=> Tetrahydrofolate + 1-(5'-Phosphoribosyl)-5-formamido-4-imidazolecarboxamide (R04560, EC 2.1.2.3). Catalysed by phosphoribosylaminoimidazolecarboxamide formyltransferase / IMP cyclohydrolase: purH (GS3922_14270).
(11) 1-(5'-Phosphoribosyl)-5-formamido-4-imidazolecarboxamide <=> IMP. IMP + H2O <=> 1-(5'-Phosphoribosyl)-5-formamido-4-imidazolecarboxamide (R01127, EC 3.5.4.10). Catalysed by phosphoribosylaminoimidazolecarboxamide formyltransferase / IMP cyclohydrolase: purH.

## Reaction sequence 6
(1) L-Methionine <=> S-Adenosyl-L-methionine. Orthophosphate + Diphosphate + S-Adenosyl-L-methionine <=> ATP + L-Methionine + H2O (R00177, EC 2.5.1.6). Catalysed by S-adenosylmethionine synthetase: GS3922_02015.
(2) S-Adenosyl-L-methionine <=> S-Adenosylmethioninamine. S-Adenosyl-L-methionine + H+ <=> S-Adenosylmethioninamine + CO2 (R00178, EC 4.1.1.50). Catalysed by S-adenosylmethionine decarboxylase: GS3922_02585.
(3) S-Adenosylmethioninamine <=> 5'-Methylthioadenosine. S-Adenosylmethioninamine + Putrescine <=> 5'-Methylthioadenosine + Spermidine (R01920, EC 2.5.1.16). Catalysed by spermidine synthase: GS3922_07840, GS3922_12395, GS3922_16245.
(4) 5'-Methylthioadenosine <=> 5-Methylthio-D-ribose. 5'-Methylthioadenosine + H2O <=> Adenine + 5-Methylthio-D-ribose (R01401, EC 3.2.2.9). Catalysed by adenosylhomocysteine nucleosidase: GS3922_03465.
(5) 5-Methylthio-D-ribose <=> S-Methyl-5-thio-D-ribose 1-phosphate. ATP + 5-Methylthio-D-ribose <=> ADP + S-Methyl-5-thio-D-ribose 1-phosphate (R04143, EC 2.7.1.100). Catalysed by 5-methylthioribose kinase: mtnK (GS3922_11675).
- Alternative to steps 4-5: 5'-Methylthioadenosine <=> S-Methyl-5-thio-D-ribose 1-phosphate. 5'-Methylthioadenosine + Orthophosphate <=> Adenine + S-Methyl-5-thio-D-ribose 1-phosphate (R01402, EC 2.4.2.28). Catalysed by purine-nucleoside/S-methyl-5'-thioadenosine phosphorylase / adenosine deaminase: GS3922_10825.
(6) S-Methyl-5-thio-D-ribose 1-phosphate <=> S-Methyl-5-thio-D-ribulose 1-phosphate (R04420, EC 5.3.1.23). Catalysed by methylthioribose-1-phosphate isomerase: mtnA (GS3922_11680).
(7) S-Methyl-5-thio-D-ribulose 1-phosphate <=> 2,3-Diketo-5-methylthiopentyl-1-phosphate. S-Methyl-5-thio-D-ribulose 1-phosphate <=> 2,3-Diketo-5-methylthiopentyl-1-phosphate + H2O (R07392, EC 4.2.1.109). Catalysed by methylthioribulose-1-phosphate dehydratase: mtnB (GS3922_11650).
(8) 2,3-Diketo-5-methylthiopentyl-1-phosphate <=> 2-Hydroxy-3-keto-5-methylthiopentenyl-1-phosphate (R07393, EC 5.3.2.5). Catalysed by 2,3-diketo-5-methylthiopentyl-1-phosphate enolase: mtnW (GS3922_11660).
(9) 2-Hydroxy-3-keto-5-methylthiopentenyl-1-phosphate <=> 1,2-Dihydroxy-5-(methylthio)pent-1-en-3-one. 2-Hydroxy-3-keto-5-methylthiopentenyl-1-phosphate + H2O <=> 1,2-Dihydroxy-5-(methylthio)pent-1-en-3-one + Orthophosphate (R07394, EC 3.1.3.87). Catalysed by 2-hydroxy-3-keto-5-methylthiopentenyl-1-phosphate phosphatase: mtnX (GS3922_11655).

The pathway described above: Metabolic pathways - Geobacillus subterraneus
KEGG pathway gsr01100
Class: Pathway map
